SRR9220674.asm1 (Gibbons-Lab/2021_microbiome_course_data): Nitrogen metabolism
Organism: an organism or community that the file does not name
13 reactions and 10 genes.
The model file names no subsystems; reactions are grouped by the subsystem or pathway that their identifiers have in BiGG, VMH, KEGG or MetaCyc, so a group may be only a fragment of its pathway.

reaction | equation | compartment | EC | gene rule | PMID
AGMDA: Agmatine deaminase | Agmatine + H2O → N-Carbamoylputrescine + Ammonium | cytosol | 3.5.3.12 | k141_25_21 | -
CBPAH: N-carbamoylputrescine amidohydrolase | N-Carbamoylputrescine + 2 H2O + H+ → Bicarbonate + Ammonium + Putrescine | cytosol | - | - | -
UREASE: Urea carboxylase | ATP + Bicarbonate + Urea ⇌ ADP + Allophanate + H+ + Phosphate | cytosol | 6.3.4.6 | k141_82_15 | -
ALPHNH: Allophanate hydrolase | Allophanate + H2O + 3 H+ → 2 CO2 + 2 Ammonium | cytosol | 3.5.1.54 | k141_82_15 | -
ALLTN: Allantoinase | Allantoin + H2O → Allantoate + H+ | cytosol | 3.5.2.5 | k141_63_127 or k141_70_48 | -
CBMKr: Carbamate kinase | ATP + CO2 + Ammonium ⇌ ADP + Carbamoyl phosphate + 2 H+ | cytosol | 2.7.2.2 | k141_64_48 | -
NAR_syn: Ferredoxin-nitrate reductase | 2 Reduced ferredoxin + 2 H+ + Nitrate → 2 Oxidized ferredoxin + H2O + Nitrite | cytosol | 1.7.7.2 | k141_48_25 | -
NITR: Nitrate reductase (NADH) | H+ + NADH + Nitrate → H2O + NAD+ + Nitrite | cytosol | 1.7.1.1, 1.7.1.2 | k141_48_38 | -
NO3R1bpp: Nitrate reductase (Ubiquinol-8) | Nitrate [periplasm] + Ubiquinol-8 [cytosol] → H2O [periplasm] + Nitrite [periplasm] + Ubiquinone-8 [cytosol] | several | - | k141_48_40 | -
NTRIR3pp: Nitrite Reductase (Ubiquinole-8, periplasm) | 2 H+ [periplasm] + Nitrite [periplasm] + 3 Ubiquinol-8 [cytosol] → 2 H2O [periplasm] + Ammonium [periplasm] + 3 Ubiquinone-8 [cytosol] | several | - | - | -
UGLYCH: Ureidoglycolate hydrolase | H2O + 2 H+ + (-)-Ureidoglycolate → CO2 + Glyoxylate + 2 Ammonium | cytosol | 3.5.1.116, 3.5.3.19 | - | -
GDH1: Glutamate dehydrogenase (NAD) | L-Glutamate + H2O + NAD+ ⇌ 2-Oxoglutarate + 2 H+ + NADH + Ammonia | cytosol | 1.4.1.2, 1.4.1.3, 1.4.1.4 | k141_48_20 | -
GLMS_syn: L-glutamate ferredoxin oxidoreductase | 2-Oxoglutarate + 2 Reduced ferredoxin + L-Glutamine + 2 H+ → 2 Oxidized ferredoxin + 2 L-Glutamate | cytosol | 1.4.7.1 | k141_3_20 | -